AGORA2 Enterococcus faecalis B2277: Glutathione metabolism
Organism: Enterococcus faecalis B2277
4 reactions and 4 genes.

reaction | equation | compartment | EC | gene rule | PMID
AMPTASECG: Alanyl Aminopeptidase (Cys-Gly) | L-cysteinylglycine + H2O → L-cysteine + Glycine | cytosol | 3.4.11.1, 3.4.11.2, 3.4.11.23, 3.4.13.-, 3.4.13.18 | SOE_RS13930 or SOE_RS07950 | -
GLUCYS: Gamma-Glutamylcysteine Synthetase | ATP + L-cysteine + L-glutamate → ADP + gamma-L-Glutamyl-L-cysteine + H+ + phosphate | cytosol | 6.3.2.2 | SOE_RS18165 | -
GTHS: Glutathione Synthetase | ATP + gamma-L-Glutamyl-L-cysteine + Glycine → ADP + Reduced glutathione + H+ + phosphate | cytosol | 6.3.2.3 | SOE_RS18165 | -
GTHRD: glutathione disulfide reductase | 2 Reduced glutathione + NADP+ ⇌ Oxidized glutathione + H+ + NADPH | cytosol | 1.8.1.7 | SOE_RS18970 | -

Genes: SOE_RS13930, SOE_RS07950, SOE_RS18165, SOE_RS18970